One carbon pool by folate in an organism or community that the file does not name
Subsystem of SRR9220374.asm1 (Gibbons-Lab/2021_microbiome_course_data), a genome-scale metabolic model of an organism or community that the file does not name. It holds 3 reactions and 6 genes.
The model file names no subsystems; reactions are grouped by the subsystem or pathway that their identifiers have in BiGG, VMH, KEGG or MetaCyc, so a group may be only a fragment of its pathway.

- 7,8-Dihydrofolate + H+ + NADH -> NAD+ + 5,6,7,8-Tetrahydrofolate in the cytosol. Dihydrofolate reductase (NAD+) (EC 1.5.1.3), encoded by k141_78_29 or k141_84_80.
- S Aminomethyldihydrolipoylprotein CH6NS2X + 5,6,7,8-Tetrahydrofolate -> Dihydrolipolprotein H2S2X + 5,10-Methylenetetrahydrofolate + Ammonium in the cytosol. Glycine cleavage complex (EC 2.1.2.10), encoded by k141_78_86 or k141_78_88 or (k141_78_87 and k141_78_88).
- N1-(5-Phospho-D-ribosyl)glycinamide + H2O + 5,10-Methenyltetrahydrofolate -> N2-Formyl-N1-(5-phospho-D-ribosyl)glycinamide + 2 H+ + 5,6,7,8-Tetrahydrofolate in the cytosol. FGFT_1, encoded by k141_54_109.

Genes: k141_78_29, k141_84_80, k141_54_109, k141_78_86, k141_78_88, k141_78_87